blankName (saracardoso/Metabolic_Models): Vitamin E metabolism
Organism: Homo sapiens
45 reactions and 55 genes.

1. MAR06426, EC 1.14.13.30
   alpha-tocotrienol + H+ + NADPH + O2 => 13-hydroxy-alpha-tocotrienol + H2O + NADP+  (cytosol)
   Genes: CYP4F11 or CYP4F22 or CYP4F2 or CYP4F8 or CYP4F3
   Evidence: PMID 11997390, 10191290, 12368403, 11997390, 10191290, 12368403

2. MAR06428, EC 1.14.13.30
   13-hydroxy-alpha-tocotrienol + H+ + 2 NADPH + 2 O2 => 13-carboxy-alpha-tocotrienol + 3 H2O + 2 NADP+  (cytosol)
   Genes: CYP4F11 or CYP4F22 or CYP4F2 or CYP4F8 or CYP4F3
   Evidence: PMID 10191290, 11997390, 12368403, 11997390, 12368403, 10191290

3. MAR06427, EC 1.14.13.30
   alpha-tocotrienol + H+ + NADPH + O2 => 13-hydroxy-alpha-tocotrienol + H2O + NADP+  (endoplasmic reticulum)
   Genes: CYP4F11 or CYP4F22 or CYP4F2 or CYP4F8 or CYP4F3
   Evidence: PMID 11997390, 10191290, 12368403, 11997390, 10191290, 12368403 Closed in the default model.

4. MAR06429, EC 1.14.13.30
   13-hydroxy-alpha-tocotrienol + H+ + 2 NADPH + 2 O2 => 13-carboxy-alpha-tocotrienol + 3 H2O + 2 NADP+  (endoplasmic reticulum)
   Genes: CYP4F11 or CYP4F22 or CYP4F2 or CYP4F8 or CYP4F3
   Evidence: PMID 10191290, 11997390, 12368403, 11997390, 12368403, 10191290 Closed in the default model.

5. MAR06432, EC 1.1.1.35, 1.3.3.6, 2.3.1.154, 2.3.1.16, 3.1.2.2, 4.2.1.17, 5.1.99.4, 6.2.1.-
   13-carboxy-alpha-tocotrienol + ATP + CoA + 2 H2O + NAD+ => 11-carboxy-alpha-tocotrienol + AMP + 2 H+ + NADH + PPi + propanoyl-CoA  (mitochondria)
   Genes: ACAA1 or HSD17B10 or HADHA or ACOX3 or ACOT7 or ACOT8 or ACOT2 or ECHS1 or SLC27A1 or HSD17B4 or BAAT or HADHB or HADH or SLC27A2 or SLC27A3 or AASDH or ACOX1 or ACSF2 or SLC27A4 or ACAA2 or ACSF3 or ACOT4 or ACOT1 or AMACR

6. MAR06433, EC 1.1.1.35, 1.3.1.34, 1.3.3.6, 2.3.1.16, 3.1.2.2, 3.1.2.27, 4.2.1.17, 5.1.99.4, 5.3.3.8, 6.2.1.-
   11-carboxy-alpha-tocotrienol + ATP + CoA + 2 H2O + NAD+ + O2 => 9-carboxy-alpha-tocotrienol + acetyl-CoA + AMP + 2 H+ + H2O2 + NADH + PPi  (mitochondria)
   Genes: ACAA1 or HSD17B10 or HADHA or ACOX3 or ACOT7 or ACOT8 or DECR1 or ACOT2 or ECHS1 or SLC27A1 or HSD17B4 or BAAT or HADHB or HADH or SLC27A2 or SLC27A3 or AASDH or ACOX1 or ACSF2 or SLC27A4 or ACAA2 or ECI1 or ACSF3 or ACOT4 or ACOT1 or ECI2 or AMACR or DECR2

7. MAR06434
   9-carboxy-alpha-tocotrienol + ATP + CoA + 2 H2O + NAD+ => 7-carboxy-alpha-tocotrienol + AMP + 2 H+ + NADH + PPi + propanoyl-CoA  (mitochondria)

8. MAR06435, EC 1.1.1.35, 1.3.1.34, 1.3.3.6, 2.3.1.16, 3.1.2.2, 3.1.2.27, 4.2.1.17, 5.1.99.4, 5.3.3.8, 6.2.1.-
   7-carboxy-alpha-tocotrienol + ATP + CoA + 2 H2O + O2 => 5-carboxy-alpha-chromanol + acetyl-CoA + AMP + H+ + H2O2 + PPi  (mitochondria)
   Genes: ACAA1 or HSD17B10 or HADHA or ACOX3 or ACOT7 or ACOT8 or DECR1 or ACOT2 or ECHS1 or SLC27A1 or HSD17B4 or BAAT or HADHB or HADH or SLC27A2 or SLC27A3 or AASDH or ACOX1 or ACSF2 or SLC27A4 or ACAA2 or ECI1 or ACSF3 or ACOT4 or ACOT1 or ECI2 or AMACR or DECR2

9. MAR06436, EC 1.1.1.35, 1.3.3.6, 2.3.1.154, 2.3.1.16, 3.1.2.2, 4.2.1.17, 5.1.99.4, 6.2.1.-
   5-carboxy-alpha-chromanol + ATP + CoA + 2 H2O + NAD+ + O2 => 3-carboxy-alpha-chromanol + AMP + 2 H+ + H2O2 + NADH + PPi + propanoyl-CoA  (mitochondria)
   Genes: ACAA1 or HSD17B10 or HADHA or ACOX3 or ACOT7 or ACOT8 or ACOT2 or ECHS1 or SLC27A1 or HSD17B4 or BAAT or HADHB or HADH or SLC27A2 or SLC27A3 or AASDH or ACOX1 or ACSF2 or SLC27A4 or ACAA2 or ACSF3 or ACOT4 or ACOT1 or AMACR

10. MAR06441, EC 1.14.13.30
   gamma-tocotrienol + H+ + NADPH + O2 => 13-hydroxy-gamma-tocotrienol + H2O + NADP+  (cytosol)
   Genes: CYP4F11 or CYP4F22 or CYP4F2 or CYP4F8 or CYP4F3
   Evidence: PMID 11997390, 10191290, 12368403, 11997390, 10191290, 12368403 Closed in the default model.

11. MAR06443, EC 1.14.13.30
   13-hydroxy-gamma-tocotrienol + H+ + 2 NADPH + 2 O2 => 13-carboxy-gamma-tocotrienol + 3 H2O + 2 NADP+  (cytosol)
   Genes: CYP4F11 or CYP4F22 or CYP4F2 or CYP4F8 or CYP4F3
   Evidence: PMID 11997390, 10191290, 12368403, 11997390, 10191290, 12368403 Closed in the default model.

12. MAR06442, EC 1.14.13.30
   gamma-tocotrienol + H+ + NADPH + O2 => 13-hydroxy-gamma-tocotrienol + H2O + NADP+  (endoplasmic reticulum)
   Genes: CYP4F11 or CYP4F22 or CYP4F2 or CYP4F8 or CYP4F3
   Evidence: PMID 11997390, 10191290, 12368403, 11997390, 10191290, 12368403 Closed in the default model.

13. MAR06444, EC 1.14.13.30
   13-hydroxy-gamma-tocotrienol + H+ + 2 NADPH + 2 O2 => 13-carboxy-gamma-tocotrienol + 3 H2O + 2 NADP+  (endoplasmic reticulum)
   Genes: CYP4F11 or CYP4F22 or CYP4F2 or CYP4F8 or CYP4F3
   Evidence: PMID 11997390, 10191290, 12368403, 11997390, 10191290, 12368403 Closed in the default model.

14. MAR06447
   13-carboxy-gamma-tocotrienol + ATP + CoA + 2 H2O + NAD+ => 11-carboxy-gamma-tocotrienol + AMP + 2 H+ + NADH + PPi + propanoyl-CoA  (mitochondria) Closed in the default model.

15. MAR06448, EC 1.1.1.35, 1.3.1.34, 1.3.3.6, 2.3.1.16, 3.1.2.2, 3.1.2.27, 4.2.1.17, 5.1.99.4, 5.3.3.8, 6.2.1.-
   11-carboxy-gamma-tocotrienol + ATP + CoA + 2 H2O + NAD+ + O2 => 9-carboxy-gamma-tocotrienol + acetyl-CoA + AMP + 2 H+ + H2O2 + NADH + PPi  (mitochondria)
   Genes: ACAA1 or HSD17B10 or HADHA or ACOX3 or ACOT7 or ACOT8 or DECR1 or ACOT2 or ECHS1 or SLC27A1 or HSD17B4 or BAAT or HADHB or HADH or SLC27A2 or SLC27A3 or AASDH or ACOX1 or ACSF2 or SLC27A4 or ACAA2 or ECI1 or ACSF3 or ACOT4 or ACOT1 or ECI2 or AMACR or DECR2 Closed in the default model.

16. MAR06450, EC 1.1.1.35, 1.3.3.6, 2.3.1.154, 2.3.1.16, 3.1.2.2, 4.2.1.17, 5.1.99.4, 6.2.1.-
   9-carboxy-gamma-tocotrienol + ATP + CoA + 2 H2O + NAD+ => 7-carboxy-gamma-tocotrienol + AMP + 2 H+ + NADH + PPi + propanoyl-CoA  (mitochondria)
   Genes: ACAA1 or HSD17B10 or HADHA or ACOX3 or ACOT7 or ACOT8 or ACOT2 or ECHS1 or SLC27A1 or HSD17B4 or BAAT or HADHB or HADH or SLC27A2 or SLC27A3 or AASDH or ACOX1 or ACSF2 or SLC27A4 or ACAA2 or ACSF3 or ACOT4 or ACOT1 or AMACR Closed in the default model.

17. MAR06451, EC 1.1.1.35, 1.3.1.34, 1.3.3.6, 2.3.1.16, 3.1.2.2, 3.1.2.27, 4.2.1.17, 5.1.99.4, 5.3.3.8, 6.2.1.-
   7-carboxy-gamma-tocotrienol + ATP + CoA + 2 H2O + O2 => 5-carboxy-gamma-chromanol + acetyl-CoA + AMP + H+ + H2O2 + PPi  (mitochondria)
   Genes: ACAA1 or HSD17B10 or HADHA or ACOX3 or ACOT7 or ACOT8 or DECR1 or ACOT2 or ECHS1 or SLC27A1 or HSD17B4 or BAAT or HADHB or HADH or SLC27A2 or SLC27A3 or AASDH or ACOX1 or ACSF2 or SLC27A4 or ACAA2 or ECI1 or ACSF3 or ACOT4 or ACOT1 or ECI2 or AMACR or DECR2 Closed in the default model.

18. MAR06453, EC 1.1.1.35, 1.3.3.6, 2.3.1.154, 2.3.1.16, 3.1.2.2, 4.2.1.17, 5.1.99.4, 6.2.1.-
   5-carboxy-gamma-chromanol + ATP + CoA + 2 H2O + NAD+ + O2 => AMP + gamma-carboxyethyl-hydroxychroman + 2 H+ + H2O2 + NADH + PPi + propanoyl-CoA  (mitochondria)
   Genes: ACAA1 or HSD17B10 or HADHA or ACOX3 or ACOT7 or ACOT8 or ACOT2 or ECHS1 or SLC27A1 or HSD17B4 or BAAT or HADHB or HADH or SLC27A2 or SLC27A3 or AASDH or ACOX1 or ACSF2 or SLC27A4 or ACAA2 or ACSF3 or ACOT4 or ACOT1 or AMACR

19. MAR06459
   5-nitro-gamma-tocopherol <=> gamma-tocopheroxyl-radical + nitrite  (cytosol)
   Evidence: PMID 11890747, 9789014

20. MAR06456
   gamma-tocopheroxyl-radical + H+ <=> gamma-tocopherol  (cytosol)
   Evidence: PMID 9789014

21. MAR06460
   5-nitro-gamma-tocopherol + H2O <=> gamma-tocopherol + H+ + peroxynitrite  (cytosol)
   Evidence: PMID 11890747

22. MAR06464, EC 1.14.13.30
   gamma-tocopherol + H+ + NADPH + O2 => 13-hydroxy-gamma-tocopherol + H2O + NADP+  (cytosol)
   Genes: CYP4F11 or CYP4F22 or CYP4F2 or CYP4F8 or CYP4F3
   Evidence: PMID 11997390

23. MAR06466, EC 1.14.13.30
   13-hydroxy-gamma-tocopherol + H+ + 2 NADPH + 2 O2 => 13-carboxy-gamma-tocopherol + 3 H2O + 2 NADP+  (cytosol)
   Genes: CYP4F11 or CYP4F22 or CYP4F2 or CYP4F8 or CYP4F3
   Evidence: PMID 11997390

24. RE3636C, EC 1.3.3.6
   gamma-tocopheroxyl-radical + H2O => 8alpha-hydroxy-gamma-tocopherone + H+  (cytosol)
   Evidence: PMID 10385606, 11722951, 9789014 Closed in the default model.

25. MAR06457
   8alpha-hydroxy-gamma-tocopherone => gamma-tocopheroxyl-radical + hydroxide  (cytosol)
   Evidence: PMID 10385606, 9789014, 11722951 Closed in the default model.

26. MAR06465, EC 1.14.13.30
   gamma-tocopherol + H+ + NADPH + O2 => 13-hydroxy-gamma-tocopherol + H2O + NADP+  (endoplasmic reticulum)
   Genes: CYP4F11 or CYP4F22 or CYP4F2 or CYP4F8 or CYP4F3
   Evidence: PMID 11997390 Closed in the default model.

27. MAR06467, EC 1.14.13.30
   13-hydroxy-gamma-tocopherol + H+ + 2 NADPH + 2 O2 => 13-carboxy-gamma-tocopherol + 3 H2O + 2 NADP+  (endoplasmic reticulum)
   Genes: CYP4F11 or CYP4F22 or CYP4F2 or CYP4F8 or CYP4F3
   Evidence: PMID 11997390 Closed in the default model.

28. MAR06470
   13-carboxy-gamma-tocopherol + ATP + CoA + 2 H2O + NAD+ + O2 => 11-carboxy-gamma-chromanol + AMP + 2 H+ + H2O2 + NADH + PPi + propanoyl-CoA  (mitochondria)

29. MAR06471, EC 1.1.1.35, 1.3.3.6, 2.3.1.154, 2.3.1.16, 3.1.2.2, 4.2.1.17, 5.1.99.4, 6.2.1.-
   11-carboxy-gamma-chromanol + ATP + CoA + 2 H2O + NAD+ + O2 => 9-carboxy-gamma-chromanol + acetyl-CoA + AMP + 2 H+ + H2O2 + NADH + PPi  (mitochondria)
   Genes: ACAA1 or HSD17B10 or HADHA or ACOX3 or ACOT7 or ACOT8 or ACOT2 or ECHS1 or SLC27A1 or HSD17B4 or BAAT or HADHB or HADH or SLC27A2 or SLC27A3 or AASDH or ACOX1 or ACSF2 or SLC27A4 or ACAA2 or ACSF3 or ACOT4 or ACOT1 or AMACR

30. MAR06472, EC 1.1.1.35, 1.3.3.6, 2.3.1.154, 2.3.1.16, 3.1.2.2, 4.2.1.17, 5.1.99.4, 6.2.1.-
   9-carboxy-gamma-chromanol + ATP + CoA + 2 H2O + NAD+ + O2 => 7-carboxy-gamma-chromanol + AMP + 2 H+ + H2O2 + NADH + PPi + propanoyl-CoA  (mitochondria)
   Genes: ACAA1 or HSD17B10 or HADHA or ACOX3 or ACOT7 or ACOT8 or ACOT2 or ECHS1 or SLC27A1 or HSD17B4 or BAAT or HADHB or HADH or SLC27A2 or SLC27A3 or AASDH or ACOX1 or ACSF2 or SLC27A4 or ACAA2 or ACSF3 or ACOT4 or ACOT1 or AMACR

31. MAR06473, EC 1.1.1.35, 1.3.3.6, 2.3.1.154, 2.3.1.16, 3.1.2.2, 4.2.1.17, 5.1.99.4, 6.2.1.-
   7-carboxy-gamma-chromanol + ATP + CoA + 2 H2O + NAD+ + O2 => 5-carboxy-gamma-chromanol + acetyl-CoA + AMP + 2 H+ + H2O2 + NADH + PPi  (mitochondria)
   Genes: ACAA1 or HSD17B10 or HADHA or ACOX3 or ACOT7 or ACOT8 or ACOT2 or ECHS1 or SLC27A1 or HSD17B4 or BAAT or HADHB or HADH or SLC27A2 or SLC27A3 or AASDH or ACOX1 or ACSF2 or SLC27A4 or ACAA2 or ACSF3 or ACOT4 or ACOT1 or AMACR

32. MAR06476, EC 1.14.13.30
   alpha-tocopherol + H+ + NADPH + O2 => 13-hydroxy-alpha-tocopherol + H2O + NADP+  (cytosol)
   Genes: CYP4F11 or CYP4F22 or CYP4F2 or CYP4F8 or CYP4F3
   Evidence: PMID 11997390

33. MAR06478, EC 1.14.13.30
   13-hydroxy-alpha-tocopherol + H+ + 2 NADPH + 2 O2 => 13-carboxy-alpha-tocopherol + 3 H2O + 2 NADP+  (cytosol)
   Genes: CYP4F11 or CYP4F22 or CYP4F2 or CYP4F8 or CYP4F3
   Evidence: PMID 11997390

34. MAR06500
   alpha-tocopheryl hydroquinone [cytosol] + ubiquinone [mitochondria] <=> alpha-tocopheryl quinone [cytosol] + ubiquinol [mitochondria]
   Evidence: PMID 9223282, 9223282

35. RE2327C, EC 1.14.99.10
   alpha-tocopheryl hydroquinone + ubiquinone <=> alpha-tocopheryl quinone + ubiquinol  (cytosol)
   Evidence: PMID 9223282

36. MAR06477, EC 1.14.13.30
   alpha-tocopherol + H+ + NADPH + O2 => 13-hydroxy-alpha-tocopherol + H2O + NADP+  (endoplasmic reticulum)
   Genes: CYP4F11 or CYP4F22 or CYP4F2 or CYP4F8 or CYP4F3
   Evidence: PMID 11997390 Closed in the default model.

37. MAR06479, EC 1.14.13.30
   13-hydroxy-alpha-tocopherol + H+ + 2 NADPH + 2 O2 => 13-carboxy-alpha-tocopherol + 3 H2O + 2 NADP+  (endoplasmic reticulum)
   Genes: CYP4F11 or CYP4F22 or CYP4F2 or CYP4F8 or CYP4F3
   Evidence: PMID 11997390 Closed in the default model.

38. MAR06482
   13-carboxy-alpha-tocopherol + ATP + CoA + 2 H2O + NAD+ + O2 => 11-carboxy-alpha-chromanol + AMP + 2 H+ + H2O2 + NADH + PPi + propanoyl-CoA  (mitochondria)

39. MAR06484, EC 1.1.1.35, 1.3.3.6, 2.3.1.154, 2.3.1.16, 3.1.2.2, 4.2.1.17, 5.1.99.4, 6.2.1.-
   11-carboxy-alpha-chromanol + ATP + CoA + 2 H2O + NAD+ + O2 => 9-carboxy-alpha-chromanol + acetyl-CoA + AMP + 2 H+ + H2O2 + NADH + PPi  (mitochondria)
   Genes: ACAA1 or HSD17B10 or HADHA or ACOX3 or ACOT7 or ACOT8 or ACOT2 or ECHS1 or SLC27A1 or HSD17B4 or BAAT or HADHB or HADH or SLC27A2 or SLC27A3 or AASDH or ACOX1 or ACSF2 or SLC27A4 or ACAA2 or ACSF3 or ACOT4 or ACOT1 or AMACR

40. MAR06486, EC 1.1.1.35, 1.3.3.6, 2.3.1.154, 2.3.1.16, 3.1.2.2, 4.2.1.17, 5.1.99.4, 6.2.1.-
   9-carboxy-alpha-chromanol + ATP + CoA + 2 H2O + NAD+ + O2 => 7-carboxy-alpha-chromanol + AMP + 2 H+ + H2O2 + NADH + PPi + propanoyl-CoA  (mitochondria)
   Genes: ACAA1 or HSD17B10 or HADHA or ACOX3 or ACOT7 or ACOT8 or ACOT2 or ECHS1 or SLC27A1 or HSD17B4 or BAAT or HADHB or HADH or SLC27A2 or SLC27A3 or AASDH or ACOX1 or ACSF2 or SLC27A4 or ACAA2 or ACSF3 or ACOT4 or ACOT1 or AMACR

41. MAR06488
   7-carboxy-alpha-chromanol + ATP + CoA + 2 H2O + NAD+ + O2 => 5-carboxy-alpha-chromanol + acetyl-CoA + AMP + 2 H+ + H2O2 + NADH + PPi  (mitochondria)

42. MAR06490, EC 2.4.1.17
   gamma-carboxyethyl-hydroxychroman + UDP-glucuronate => gamma-CEHC-glucuronide + UDP  (cytosol)
   Genes: UGT2B10 or UGT2A3 or UGT2B28 or UGT3A1 or UGT2B4 or UGT1A6 or UGT3A2 or UGT2B7 or UGT2A1 or UGT2B15 or UGT2B17 or UGT2B11 or UGT1A5 or UGT1A9 or UGT1A1 or UGT1A8 or UGT1A10 or UGT1A3 or UGT1A7 or UGT1A4
   Evidence: PMID 10191290 Closed in the default model.

43. MAR06492, EC 3.2.1.31
   gamma-CEHC-glucuronide + H2O <=> gamma-carboxyethyl-hydroxychroman + glucuronate + H+  (cytosol)
   Genes: KL or GUSB
   Evidence: PMID 10191290, 10191290

44. MAR06495, EC 2.4.1.17
   3-carboxy-alpha-chromanol + UDP-glucuronate => alpha-CEHC-glucuronide + UDP  (cytosol)
   Genes: UGT2B10 or UGT2A3 or UGT2B28 or UGT3A1 or UGT2B4 or UGT1A6 or UGT3A2 or UGT2B7 or UGT2A1 or UGT2B15 or UGT2B17 or UGT2B11 or UGT1A5 or UGT1A9 or UGT1A1 or UGT1A8 or UGT1A10 or UGT1A3 or UGT1A7 or UGT1A4
   Evidence: PMID 10191290

45. MAR06496, EC 3.2.1.31
   alpha-CEHC-glucuronide + H2O => 3-carboxy-alpha-chromanol + glucuronate + H+  (cytosol)
   Genes: KL or GUSB
   Evidence: PMID 10191290, 11818531, 11087858, 10690708

Genes: CYP4F11, CYP4F22, CYP4F2, CYP4F8, CYP4F3, ACAA1, HSD17B10, HADHA, ACOX3, ACOT7, ACOT8, ACOT2, ECHS1, SLC27A1, HSD17B4, BAAT, HADHB, HADH, SLC27A2, SLC27A3, AASDH, ACOX1, ACSF2, SLC27A4, ACAA2, ACSF3, ACOT4, ACOT1, AMACR, DECR1, ECI1, ECI2, DECR2, UGT2B10, UGT2A3, UGT2B28, UGT3A1, UGT2B4, UGT1A6, UGT3A2, UGT2B7, UGT2A1, UGT2B15, UGT2B17, UGT2B11, UGT1A5, UGT1A9, UGT1A1, UGT1A8, UGT1A10, UGT1A3, UGT1A7, UGT1A4, KL, GUSB